B_producta (DriesClose/Validation-PaRMMoSaHN): NAD salvage pathway I (PNC VI cycle)
Organism: an organism or community that the file does not name
9 reactions and 5 genes.

reaction | equation | compartment | EC | gene rule | PMID
rxn00076_c0: NAD+ phosphohydrolase | H2O + NAD -> 2 H+ + AMP + Nicotinamide ribonucleotide | cytosol | 3.6.1.23, 3.6.1.9, 3.6.1.19 | OCPOBL_10980 | -
rxn00105_c0: ATP:nicotinamide-nucleotide adenylyltransferase | ATP + Nicotinamide ribonucleotide <-> PPi + NAD | cytosol | 2.7.7.18 | OCPOBL_07080 | -
rxn00938_c0: Nicotinamide amidohydrolase | H2O + Nicotinamide -> NH3 + Niacin | cytosol | 3.5.1.19 | OCPOBL_18730 | -
rxn01265_c0: Nicotinate D-ribonucleotide:diphosphate phosphoribosyltransferase | PRPP + Niacin -> PPi + Nicotinate ribonucleotide | cytosol | 6.3.4.21, 2.4.2.11 | OCPOBL_20285 | -
rxn02155_c0: ATP:nicotinamide-nucleotide adenylyltransferase | ATP + Nicotinate ribonucleotide <-> PPi + Deamido-NAD | cytosol | 2.7.7.18 | OCPOBL_07080 | -
rxn00138_c0: deamido-NAD+:ammonia ligase (AMP-forming) | NH3 + ATP + Deamido-NAD -> PPi + 2 H+ + NAD + AMP | cytosol | 6.3.5.1 | OCPOBL_24195 | -
rxn00190_c0: Deamido-NAD+:L-glutamine amido-ligase (AMP-forming) | H2O + ATP + L-Glutamine + Deamido-NAD -> PPi + 2 H+ + NAD + L-Glutamate + AMP | cytosol | 6.3.5.1 | OCPOBL_24195 | -
rxn02154_c0: Deamino-NAD+ nucleotidohydrolase | H2O + Deamido-NAD -> 2 H+ + AMP + Nicotinate ribonucleotide | cytosol | 3.6.1.23, 3.6.1.9, 3.6.1.19 | OCPOBL_10980 | -
rxn08981_c0: nicotinic acid mononucleotide pyrophosphorylase | H2O + ATP + PRPP + Niacin -> PPi + Phosphate + H+ + ADP + Nicotinate ribonucleotide | cytosol | 6.3.4.21, 2.4.2.11 | OCPOBL_20285 | -